AGORA 1.03 Clostridium hathewayi DSM 13479: Vitamin B12 metabolism
Organism: Clostridium hathewayi DSM 13479
29 reactions and 21 genes.

reaction | equation | compartment | EC | gene rule | PMID
CBIAT: Cobinamide adenyltransferase | ATP + Cobinamide + H+ <-> Adenosyl cobinamide + triphosphate(5-) | cytosol | 2.5.1.17 | g.26553.CDS.6251 or g.26553.CDS.1131 | -
ADOCBIK: Adenosyl cobinamide kinase | Adenosyl cobinamide + ATP -> Adenosyl cobinamide phosphate + ADP + H+ | cytosol | 2.7.1.156 | g.26553.CDS.5782 or g.26553.CDS.3503 | -
ACBIPGT: Adenosyl cobinamide phosphate guanyltransferase | Adenosyl cobinamide phosphate + GTP + H+ -> Adenosine-GDP-cobinamide + Diphosphate | cytosol | 2.7.7.62 | g.26553.CDS.5782 | -
ADOCBLS: Adenosylcobalamin 5-phosphate synthase | Adenosine-GDP-cobinamide + N1-(alpha-D-ribosyl)-5,6-dimethylbenzimidazole -> Adenosylcobalamin + GMP + H+ | cytosol | 2.7.8.26 | g.26553.CDS.6134 | -
ADOCBIK2: Adenosyl cobinamide kinase (GTP) | Adenosyl cobinamide + GTP -> Adenosyl cobinamide phosphate + GDP + H+ | cytosol | - | g.26553.CDS.5782 or g.26553.CDS.3503 | -
CPC8MM: precorrin-8X methylmutase | cobalt-precorrin 8 <-> Cobyrinate | cytosol | 5.4.99.60 | g.26553.CDS.5503 or g.26553.CDS.5858 | -
CYRDAS: Cob(II)yrinate a,c-diamide synthase (glutamine-hydrolysing) | 2 ATP + Cobyrinate + 2 L-glutamine + H2O -> 2 ADP + Cob(II)yrinate a,c diamide + 2 L-glutamate(1-) + H+ + Diphosphate | cytosol | - | g.26553.CDS.5601 | -
CYRDAAT: cob(I)yrinic acid a,c-diamide adenosyltransferase | ATP + Cob(I)yrinate a,c diamide + H+ -> Adenosyl cobyrinate diamide + triphosphate(5-) | cytosol | 2.5.1.17 | g.26553.CDS.1131 or g.26553.CDS.6251 | -
ADCYRS: adenosylcobyric acid synthase (glutamine-hydrolysing) | Adenosyl cobyrinate diamide + 4 ATP + 4 L-glutamine + 4 H2O -> adenosyl-cobyric acid + 4 ADP + 4 L-glutamate(1-) + 4 H+ + 4 phosphate | cytosol | 6.3.5.10 | g.26553.CDS.5273 | -
ADCPS1: adenosylcobinamide-phosphate synthase | adenosyl-cobyric acid + 1-Aminopropan-2-ol + ATP -> Adenosyl cobinamide + ADP + H+ + phosphate | cytosol | 6.3.1.10 | g.26553.CDS.5408 | -
ADCPS2: adenosylcobinamide-phosphate synthase | adenosyl-cobyric acid + D-1-Aminopropan-2-ol O-phosphate + ATP -> Adenosyl cobinamide phosphate + ADP + H+ + phosphate | cytosol | 6.3.1.10 | g.26553.CDS.5408 | -
PC6AR: precorrin-6A reductase | H+ + NADPH + Precorrin 6A -> NADP+ + Precorrin 6B | cytosol | 1.3.1.54 | g.26553.CDS.5575 | -
PC8XM: precorrin-8X methylmutase | H+ + Precorrin 8 -> Hydrogenobyrinate | cytosol | 5.4.99.61 | g.26553.CDS.5503 or g.26553.CDS.5858 | -
R05224: Hydrogenobyrinate  <=> Hydrogenobyrinate a,c diamide | 2 ATP + 2 L-glutamine + H2O + Hydrogenobyrinate -> 2 ADP + 2 L-glutamate(1-) + H+ + Hydrogenobyrinate a,c diamide + Diphosphate | cytosol | - | g.26553.CDS.5601 | -
RZ5PP: alpha-ribazole 5-phosphate phosphatase | N1-(5-Phospho-alpha-D-ribosyl)-5,6-dimethylbenzimidazole + H2O -> phosphate + N1-(alpha-D-ribosyl)-5,6-dimethylbenzimidazole | cytosol | 3.1.3.73 | g.26553.CDS.5848 | -
SHCHCC2: sirohydrochlorin cobaltochelatase, irreversible | Co2+ + sirohydrochlorin -> cobalt-precorrin 2 + H+ | cytosol | - | g.26553.CDS.3399 | -
CPC2MT: precorrin-2 C20-methyltransferase | S-Adenosyl-L-methionine + cobalt-precorrin 2 -> S-Adenosyl-L-homocysteine + cobalt-precorrin 3 + H+ | cytosol | 2.1.1.151 | g.26553.CDS.5121 | -
P1CM: S adenosyl L methionine precorrin 1 C methyltransferase | S-Adenosyl-L-methionine + Precorrin 1 <-> S-Adenosyl-L-homocysteine + dihydrosirohydrochlorin | cytosol | - | g.26553.CDS.2580 or g.26553.CDS.2233 | -
UPP3MT3: S adenosyl L methionine uroporphyrinogen III C methyltransferase | S-Adenosyl-L-methionine + Uroporphyrinogen III <-> S-Adenosyl-L-homocysteine + H+ + Precorrin 1 | cytosol | - | g.26553.CDS.2233 or g.26553.CDS.2580 | -
PC20M: precorrin-2 C20-methyltransferase | S-Adenosyl-L-methionine + dihydrosirohydrochlorin -> S-Adenosyl-L-homocysteine + H+ + Precorrin 3 A | cytosol | 2.1.1.130 | g.26553.CDS.5121 | -
PRE3A: Cobalamin biosynthesis protein CobG | H+ + 0.5 O2 + Precorrin 3 A <-> Precorrin 3B | cytosol | - | g.26553.CDS.4159 | -
PC17M: precorrin-3B C17-methyltransferase | S-Adenosyl-L-methionine + Precorrin 3B -> S-Adenosyl-L-homocysteine + 3 H+ + Precorrin 4 | cytosol | 2.1.1.131 | g.26553.CDS.5433 | -
PC11M: precorrin-4 C11-methyltransferase | S-Adenosyl-L-methionine + Precorrin 4 -> S-Adenosyl-L-homocysteine + H+ + Precorrin 5 | cytosol | 2.1.1.133 | g.26553.CDS.5159 | -
CPC3MT: precorrin-3B C17-methyltransferase | S-Adenosyl-L-methionine + cobalt-precorrin 3 -> S-Adenosyl-L-homocysteine + cobalt-precorrin 4 | cytosol | 2.1.1.131 | g.26553.CDS.5433 | -
CPC4MT: precorrin-4 C11-methyltransferase | S-Adenosyl-L-methionine + cobalt-precorrin 4 -> S-Adenosyl-L-homocysteine + cobalt-precorrin 5 + H+ | cytosol | 2.1.1.133 | g.26553.CDS.5159 | -
CPC5MT1: Precorrin-5 C1-methyltransferase, step 1 | cobalt-precorrin 5 + H2O -> acetaldehyde + Cobalt-precorrin-5b + H+ | cytosol | - | g.26553.CDS.5276 | -
CPC5MT2: Precorrin-5 C1-methyltransferase, step 2 | S-Adenosyl-L-methionine + Cobalt-precorrin-5b -> S-Adenosyl-L-homocysteine + cobalt-precorrin 6 | cytosol | - | g.26553.CDS.5002 | -
CPC6R: precorrin-6A reductase | cobalt-precorrin 6 + H+ + NADPH -> cobalt-dihydro-precorrin 6 + NADP+ | cytosol | 1.3.1.54 | g.26553.CDS.5575 | -
SHCHF: sirohydrochlorin ferrochelatase | Fe2+ + sirohydrochlorin -> 3 H+ + Siroheme | cytosol | 4.99.1.4 | g.26553.CDS.2233 | -